Fatty acid synthesis in an organism or community that the file does not name
Subsystem of SRR9274708.asm1 (Gibbons-Lab/2021_microbiome_course_data), a genome-scale metabolic model of an organism or community that the file does not name. It holds 4 reactions and 1 gene.
The model file names no subsystems; reactions are grouped by the subsystem or pathway that their identifiers have in BiGG, VMH, KEGG or MetaCyc, so a group may be only a fragment of its pathway.

reaction | equation | compartment | EC | gene rule | PMID
FASC141ACP: Fatty acid biosynthesis (n-C14:1) | Dodecanoyl-ACP (n-C12:0ACP) + 2 H+ + Malonyl-[acyl-carrier protein] + NADPH → Acyl carrier protein + CO2 + H2O + NADP+ + Cis-tetradec-7-enoyl-[acyl-carrier protein] (n-C14:1) | cytosol | - | - | -
KAS13: B-ketoacyl synthetase (octadecanoate) | Acetyl-CoA + 23 H+ + 8 Malonyl CoA + 16 NADPH → 8 CO2 + 9 CoA + 7 H2O + 16 NADP+ + Octadecanoate (n-C18:0) | cytosol | 2.3.1.41 | k141_5_43 | -
KAS17: B-ketoacyl synthetase (n-C18:1) | Acetyl-CoA + 22 H+ + 8 Malonyl CoA + 15 NADPH → 8 CO2 + 9 CoA + 7 H2O + 15 NADP+ + Octadecenoate (n-C18:1) | cytosol | - | k141_5_43 | -
KAS7: B-ketoacyl synthetase (n-C16:1) | Acetyl-CoA + 19 H+ + 7 Malonyl CoA + 13 NADPH → 7 CO2 + 8 CoA + 6 H2O + Hexadecenoate (n-C16:1) + 13 NADP+ | cytosol | - | k141_5_43 | -